ATP-driven transport in an organism or community that the file does not name
Subsystem of SRR9220080.asm1 (Gibbons-Lab/2021_microbiome_course_data), a genome-scale metabolic model of an organism or community that the file does not name. It holds 12 reactions and 16 genes.
The model file names no subsystems; reactions are grouped by the subsystem or pathway that their identifiers have in BiGG, VMH, KEGG or MetaCyc, so a group may be only a fragment of its pathway.

1. L-arginine transport via ABC system, EC 3.6.3.21
   L-Arginine [extracellular space] + ATP [cytosol] + H2O [cytosol] -> ADP [cytosol] + L-Arginine [cytosol] + H+ [cytosol] + Phosphate [cytosol]
   Genes: k141_16_126 or k141_16_127 or k141_16_349 or k141_20_2 or k141_20_3 or (k141_16_126 and k141_16_127) or (k141_16_126 and k141_16_127 and k141_16_129)
   Rhea 29879, 29880; MetaNetX MNXR95952

2. L-asparagine transport via ABC system
   L-Asparagine [extracellular space] + ATP [cytosol] + H2O [cytosol] -> ADP [cytosol] + L-Asparagine [cytosol] + H+ [cytosol] + Phosphate [cytosol]
   Genes: k141_16_126 or k141_16_127 or k141_16_349 or k141_20_2 or k141_20_3
   MetaNetX MNXR96065

3. Glycine transport via ABC system
   ATP [cytosol] + Glycine [extracellular space] + H2O [cytosol] -> ADP [cytosol] + Glycine [cytosol] + H+ [cytosol] + Phosphate [cytosol]
   Genes: k141_16_126 or k141_16_127 or k141_16_349 or k141_20_2 or k141_20_3
   MetaNetX MNXR100367

4. L-lysine transport via ABC system, EC 3.6.3.21
   ATP [cytosol] + H2O [cytosol] + L-Lysine [extracellular space] -> ADP [cytosol] + H+ [cytosol] + L-Lysine [cytosol] + Phosphate [cytosol]
   Genes: k141_16_126 or k141_16_127 or k141_16_34 or k141_16_349 or k141_20_2 or k141_20_3
   Rhea 29887, 29888; MetaNetX MNXR101265

5. NAabc
   ATP [cytosol] + H2O [cytosol] + Sodium [extracellular space] -> ADP [cytosol] + H+ [cytosol] + Sodium [cytosol] + Phosphate [cytosol]
   Genes: k141_73_74 or k141_73_81

6. NO3abc
   ATP [cytosol] + H2O [cytosol] + Nitrate [extracellular space] -> ADP [cytosol] + H+ [cytosol] + Nitrate [cytosol] + Phosphate [cytosol]
   Genes: k141_73_190

7. PHEabc
   ATP [cytosol] + H2O [cytosol] + L-Phenylalanine [extracellular space] -> ADP [cytosol] + H+ [cytosol] + L-Phenylalanine [cytosol] + Phosphate [cytosol]
   Genes: k141_16_126 or k141_16_127 or k141_16_349 or k141_20_2 or k141_20_3

8. Raffinose transport via ABC system (import)
   ATP [cytosol] + H2O [cytosol] + Raffinose [extracellular space] -> ADP [cytosol] + H+ [cytosol] + Phosphate [cytosol] + Raffinose [cytosol]
   Genes: k141_60_28 and k141_60_29
   MetaNetX MNXR103417

9. L-serine transport via ABC system
   ATP [cytosol] + H2O [cytosol] + L-Serine [extracellular space] -> ADP [cytosol] + H+ [cytosol] + Phosphate [cytosol] + L-Serine [cytosol]
   Genes: k141_16_126 or k141_16_127 or k141_16_349 or k141_20_2 or k141_20_3
   MetaNetX MNXR104351

10. L-threonine transport via ABC system
   ATP [cytosol] + H2O [cytosol] + L-Threonine [extracellular space] -> ADP [cytosol] + H+ [cytosol] + Phosphate [cytosol] + L-Threonine [cytosol]
   Genes: k141_16_126 or k141_16_127 or k141_16_349 or k141_20_2 or k141_20_3 or (k141_78_18 and k141_78_19 and k141_78_20 and k141_78_21)
   MetaNetX MNXR104849

11. TRPabc
   ATP [cytosol] + H2O [cytosol] + L-Tryptophan [extracellular space] -> ADP [cytosol] + H+ [cytosol] + Phosphate [cytosol] + L-Tryptophan [cytosol]
   Genes: k141_16_126 or k141_16_127 or k141_16_349 or k141_20_2 or k141_20_3

12. TYRabc
   ATP [cytosol] + H2O [cytosol] + L-Tyrosine [extracellular space] -> ADP [cytosol] + H+ [cytosol] + Phosphate [cytosol] + L-Tyrosine [cytosol]
   Genes: k141_16_126 or k141_16_127 or k141_16_349 or k141_20_2 or k141_20_3